cleanWorkspace (franciscozorrilla/Chalmers-iGEM2018): Glyoxylate and dicarboxylate metabolism
Organism: an organism or community that the file does not name
26 reactions and 34 genes.

1. catalase, EC 1.11.1.6
   2 hydrogen peroxide => 2 H2O + oxygen  (system)
   Genes: KQC43801.1 or KQC44730.1
   Note: Included by getModelFromHomology

2. glutamine synthetase, EC 6.3.1.2
   ammonium + ATP + L-glutamate => ADP + H+ + L-glutamine + phosphate  (system)
   Genes: KQC40652.1
   Note: Included by getModelFromHomology

3. glycine hydroxymethyltransferase, EC 2.1.2.1
   L-serine + THF <=> 5,10-methylenetetrahydrofolate + H2O + L-glycine  (system)
   Genes: KQC42182.1 or KQC45660.1
   Note: Included by getModelFromHomology

4. glycine cleavage system, EC 1.4.4.2, 1.8.1.4, 2.1.2.10
   L-glycine + NAD + THF => 5,10-methylenetetrahydrofolate + ammonium + CO2 + NADH  (system)
   Genes: (KQC45714.1 and KQC44949.1 and KQC40606.1) or (KQC44174.1 and KQC41939.1)
   Note: Included by getModelFromHomology

5. glycine-cleavage complex (lipoamide), EC 1.4.4.2, 1.8.1.4, 2.1.2.10
   H+ + L-glycine + lipoamide => CO2 + S(8)-aminomethyldihydrolipoamide  (system)
   Genes: (KQC45714.1 and KQC44949.1 and KQC40606.1) or (KQC44174.1 and KQC41939.1)
   Note: Included by getModelFromHomology

6. glycine-cleavage system (lipoamide), EC 1.4.4.2, 1.8.1.4, 2.1.2.10
   S(8)-aminomethyldihydrolipoamide + THF => 5,10-methylenetetrahydrofolate + ammonium + dihydrolipoamide  (system)
   Genes: (KQC45714.1 and KQC44949.1 and KQC40606.1) or (KQC44174.1 and KQC41939.1)
   Note: Included by getModelFromHomology

7. glycine-cleavage complex (lipoamide), EC 1.2.4.2, 1.4.4.2, 1.8.1.4, 2.1.2.10, 2.3.1.61
   dihydrolipoamide + NAD => H+ + lipoamide + NADH  (system)
   Genes: (KQC44174.1 and KQC41939.1) or (KQC44174.1 and KQC43321.1) or (KQC44827.1 and KQC40606.1) or (KQC45714.1 and KQC44949.1 and KQC40606.1)
   Note: Included by getModelFromHomology

8. oxoglutarate dehydrogenase (lipoamide), EC 1.2.4.2, 1.8.1.4, 2.3.1.61
   2-oxoglutarate + H+ + lipoamide => CO2 + S(8)-succinyldihydrolipoamide  (system)
   Genes: (KQC44827.1 and KQC40606.1) or (KQC44174.1 and KQC43321.1)
   Note: Included by getModelFromHomology

9. oxoglutarate dehydrogenase (dihydrolipoamide S-succinyltransferase), EC 1.2.4.2, 1.8.1.4, 2.3.1.61
   CoA + S(8)-succinyldihydrolipoamide => dihydrolipoamide + succinyl-CoA  (system)
   Genes: (KQC44827.1 and KQC40606.1) or (KQC44174.1 and KQC43321.1)
   Note: Included by getModelFromHomology

10. glycine-cleavage complex (lipoylprotein), EC 1.4.4.2, 1.8.1.4, 2.1.2.10
   H+ + L-glycine + lipoylprotein => CO2 + S(8)-aminomethyldihydrolipoylprotein  (system)
   Genes: (KQC45714.1 and KQC44949.1 and KQC40606.1) or (KQC44174.1 and KQC41939.1)
   Note: Included by getModelFromHomology

11. glycine-cleavage complex (lipoylprotein), EC 1.4.4.2, 1.8.1.4, 2.1.2.10
   S(8)-aminomethyldihydrolipoylprotein + THF => 5,10-methylenetetrahydrofolate + ammonium + dihydrolipoylprotein  (system)
   Genes: (KQC45714.1 and KQC44949.1 and KQC40606.1) or (KQC44174.1 and KQC41939.1)
   Note: Included by getModelFromHomology

12. glycine-cleavage complex (lipoylprotein), EC 1.4.4.2, 1.8.1.4, 2.1.2.10
   dihydrolipoylprotein + NAD => H+ + lipoylprotein + NADH  (system)
   Genes: (KQC45714.1 and KQC44949.1 and KQC40606.1) or (KQC44174.1 and KQC41939.1)
   Note: Included by getModelFromHomology

13. methylisocitrate lyase, EC 4.1.3.30
   (2S,3R)-3-hydroxybutane-1,2,3-tricarboxylic acid => pyruvate + succinate  (system)
   Genes: KQC40627.1 or KQC44379.1
   Note: Included by getModelFromHomology

14. pyruvate dehydrogenase, EC 1.2.4.1, 1.8.1.4, 2.3.1.12
   CoA + NAD + pyruvate => acetyl-CoA + CO2 + NADH  (system)
   Genes: (KQC45619.1 and KQC44219.1 and KQC40606.1) or (KQC44174.1 and KQC43707.1 and KQC41416.1)
   Note: Included by getModelFromHomology

15. acetyl-CoA C-acetyltransferase, EC 2.3.1.9
   2 acetyl-CoA => acetoacetyl-CoA + CoA  (system)
   Genes: KQC40596.1
   Note: Included by getModelFromHomology

16. citrate synthase, EC 2.3.3.1, 2.3.3.16
   acetyl-CoA + H2O + oxaloacetate => citrate + CoA + H+  (system)
   Genes: KQC40623.1 or KQC41353.1 or KQC45267.1
   Note: Included by getModelFromHomology

17. citrate to cis-aconitate(3-), EC 4.2.1.3
   citrate <=> cis-aconitate + H2O  (system)
   Genes: KQC42388.1 or KQC43149.1
   Note: Included by getModelFromHomology

18. cis-aconitate(3-) to isocitrate, EC 4.2.1.3
   cis-aconitate + H2O <=> isocitrate  (system)
   Genes: KQC42388.1 or KQC43149.1
   Note: Included by getModelFromHomology

19. isocitrate lyase, EC 4.1.3.1, 4.1.3.30
   isocitrate => glyoxylate + succinate  (system)
   Genes: KQC40627.1 or KQC44379.1
   Note: Included by getModelFromHomology

20. alanine glyoxylate aminotransferase, EC 2.6.1.44
   glyoxylate + L-alanine => L-glycine + pyruvate  (system)
   Genes: KQC44185.1
   Note: Included by getModelFromHomology

21. malate synthase, EC 2.3.3.9
   acetyl-CoA + glyoxylate + H2O => (S)-malate + CoA + H+  (system)
   Genes: KQC41457.1 or KQC43180.1
   Note: Included by getModelFromHomology

22. malate dehydrogenase, EC 1.1.1.37
   (S)-malate + NAD <=> H+ + NADH + oxaloacetate  (system)
   Genes: KQC41252.1 or KQC42707.1 or KQC45029.1
   Note: Included by getModelFromHomology

23. 2-methylcitrate synthase, EC 2.3.3.1
   H2O + oxaloacetate + propionyl-CoA => 2-methylcitrate + CoA + H+  (system)
   Genes: KQC40623.1 or KQC41353.1 or KQC45267.1
   Note: Included by getModelFromHomology

24. N-formyl-L-kynurenine amidohydrolase, EC 3.5.1.9
   H2O + N-formyl-L-kynurenine => formate + H+ + L-kynurenine  (system)
   Genes: KQC44574.1
   Note: Included by getModelFromHomology

25. formate dehydrogenase, EC 1.2.1.2
   formate + NAD => CO2 + NADH  (system)
   Genes: KQC40370.1 or KQC40798.1 or KQC42069.1
   Note: Included by getModelFromHomology

26. tetrahydrofolate aminomethyltransferase, EC 1.4.4.2, 1.8.1.4, 2.1.2.10
   5,10-methenyl-THF + H2O => 5-formyltetrahydrofolic acid + H+  (system)
   Genes: (KQC45714.1 and KQC44949.1 and KQC40606.1) or (KQC44174.1 and KQC41939.1)
   Note: Included by getModelFromHomology